One subsystem of Path2Models BMID000000140205, a genome-scale metabolic model of Shewanella sediminis (strain HAW-EB3): 2 reactions and 4 genes.
The model assigns no subsystems; reactions are grouped by the KEGG pathway of their KEGG reaction, so a group may be only a fragment of its pathway. Arrows are two-way because the pipeline did not curate directions.

1. 1-hydroxymethylnaphthalene:NAD+ oxidoreductase, EC 1.1.1.1
   H(+) + NADH(2-) + 1-naphthaldehyde <-> (1-naphthyl)methanol + NAD(+)  (intracellular)
   Genes: Ssed_1258 or Ssed_2349 or Ssed_2530 or Ssed_4227

2. (2-naphthyl)methanol:NAD+ oxidoreductase, EC 1.1.1.1, 1.1.1.90
   H(+) + NADH(2-) + 2-naphthaldehyde <-> (2-naphthyl)methanol + NAD(+)  (intracellular)
   Genes: Ssed_1258 or Ssed_2349 or Ssed_2530 or Ssed_4227

Genes: Ssed_1258, Ssed_2349, Ssed_2530, Ssed_4227

Subsystem: Naphthalene degradation